2702.337 (emmamglass/bacterialvaginosis_interactions): Pentose phosphate pathway
Organism: Gardnerella vaginalis
14 reactions and 20 genes.
The model file names no subsystems; reactions are grouped by the subsystem or pathway that their identifiers have in BiGG, VMH, KEGG or MetaCyc, so a group may be only a fragment of its pathway.
Identifiers like gvg:HMPREF0421_20297 are KEGG genes, often of other species, which seem to stand in for this genome's matching genes.

1. Gluconokinase, EC 2.7.1.12
   GLCN + ATP ⇌ 6-Phospho-D-gluconate + ADP + H+  (cytosol)
   Genes: gvg:HMPREF0421_20297

2. Phosphogluconate Dehydrogenase (Decarboxylating), EC 1.1.1.351, 1.1.1.44
   NADP + 6-Phospho-D-gluconate ⇌ D-Ribulose5-phosphate + NADPH + CO2  (cytosol)
   Genes: gvg:HMPREF0421_21329 or gvg:HMPREF0421_20299 or snu:SPNA45_01674

3. 5-phosphoribose isomerase, EC 5.3.1.6
   ribose-5-phosphate ⇌ D-Ribulose5-phosphate  (cytosol)
   Genes: gvh:HMPREF9231_1170

4. Erythrose-4-Phosphate Epimerase, EC 5.1.3.1
   D-Ribulose5-phosphate ⇌ D-Xylulose5-phosphate  (cytosol)
   Genes: gvh:HMPREF9231_0758

5. D-Xylulose 5-Phosphate D-Glyceraldehyde-3-Phosphate-Lyase (Adding Phosphate; Acetyl-Phosphate-Forming), EC 4.1.2.22, 4.1.2.9
   D-Xylulose5-phosphate + Phosphate → Glyceraldehyde3-phosphate + H2O + Acetylphosphate  (cytosol)
   Genes: gvg:HMPREF0421_20576

6. Transketolase, EC 2.2.1.1
   D-Xylulose5-phosphate + alpha-D-Ribose 5-phosphate ⇌ Sedoheptulose7-phosphate + Glyceraldehyde3-phosphate  (cytosol)
   Genes: gva:HMPREF0424_0902 or apv:Apar_0129

7. D-Fructose 6-phosphate:D-glyceraldehyde-3-phosphate glycolaldehyde transferase, EC 2.2.1.1
   D-Xylulose5-phosphate + D-Erythrose4-phosphate ⇌ Glyceraldehyde3-phosphate + 6-O-phosphonato-beta-D-fructofuranose  (cytosol)
   Genes: gva:HMPREF0424_0902 or apv:Apar_0129

8. Transaldolase, EC 2.2.1.2
   Glyceraldehyde3-phosphate + Sedoheptulose7-phosphate ⇌ D-fructose-6-phosphate + D-Erythrose4-phosphate  (cytosol)
   Genes: gvg:HMPREF0421_20790

9. 6-Phosphogluconolactonase, EC 3.1.1.31
   H2O + 6-phospho-D-glucono-1-5-lactone ⇌ H+ + 6-Phospho-D-gluconate  (cytosol)
   Genes: gvg:HMPREF0421_21328

10. Ribokinase, EC 2.7.1.15
   D-Ribose + ATP ⇌ ribose-5-phosphate + ADP + H+  (cytosol)
   Genes: hbo:Hbor_09670 or phau:PH4a_17015 or acac:EYQ97_09265 or gvh:HMPREF9231_0377

11. 5-phosphoribose pyrophosphorylase, EC 2.7.6.1
   ATP + ribose-5-phosphate ⇌ AMP + H+ + PRPP  (cytosol)
   Genes: gvh:HMPREF9231_0708 or gvh:HMPREF9231_0378

12. Deoxyribokinase, EC 2.7.1.15
   deoxyribose-5-phosphate + ADP + H+ ⇌ Thyminose + ATP  (cytosol)
   Genes: hbo:Hbor_09670 or phau:PH4a_17015 or acac:EYQ97_09265 or gvh:HMPREF9231_0377

13. Phosphoglucomutase, EC 5.4.2.2, 5.4.2.7
   Ribose 1-phosphate ⇌ alpha-D-Ribose 5-phosphate  (cytosol)
   Genes: stur:STURON_00823 or gva:HMPREF0424_0298

14. 6-phosphoglucose dehydrogenase, EC 1.1.1.49
   NADP + beta-D-Glucose 6-phosphate ⇌ 6-phospho-D-glucono-1-5-lactone + NADPH + H+  (cytosol)
   Genes: gvg:HMPREF0421_21326